A KEGG organism pathway
Organism: Clostridium acetobutylicum DSM 1731 (Prokaryotes > Bacteria > Clostridia > Clostridium)
Genes are placed on KEGG's reference pathway by orthology. The organism may not use every step.

[Reaction sequence 1]
1) L-Aspartate => Iminoaspartate. L-Aspartate + Oxygen <=> Iminoaspartate + Hydrogen peroxide (R00481, EC 1.4.3.16). Catalysed by L-aspartate oxidase: nadB (SMB_G1042).
2) Iminoaspartate => Quinolinate. Quinolinate + 2 H2O + Orthophosphate <=> Iminoaspartate + Glycerone phosphate (R04292, EC 2.5.1.72). Catalysed by quinolinate synthase: nadA (SMB_G1043).
3) Quinolinate => Nicotinate D-ribonucleotide. Nicotinate D-ribonucleotide + Diphosphate + CO2 <=> Quinolinate + 5-Phospho-alpha-D-ribose 1-diphosphate (R03348, EC 2.4.2.19). Catalysed by nicotinate-nucleotide pyrophosphorylase (carboxylating): nadC (SMB_G1041).
4) Nicotinate D-ribonucleotide <=> Deamino-NAD+. ATP + Nicotinate D-ribonucleotide <=> Diphosphate + Deamino-NAD+ (R03005, EC 2.7.7.18). Catalysed by nicotinate-nucleotide adenylyltransferase: nadD (SMB_G1283), SMB_G1806.
5) Deamino-NAD+ => NAD+. ATP + Deamino-NAD+ + L-Glutamine + H2O <=> AMP + Diphosphate + NAD+ + L-Glutamate (R00257, EC 6.3.5.1). Catalysed by NAD+ synthase (glutamine-hydrolysing): nadE (SMB_G1068), nadE (SMB_G1807).

[Further reactions]
  Nicotinate D-ribonucleotide <=> Nicotinate. Nicotinate D-ribonucleotide + Diphosphate + ADP + Orthophosphate <=> Nicotinate + 5-Phospho-alpha-D-ribose 1-diphosphate + ATP + H2O + H+ (R01724, EC 6.3.4.21). Catalysed by nicotinate phosphoribosyltransferase: SMB_G1019, pncB (SMB_G1805).
  Nicotinate D-ribonucleotide => Nicotinate D-ribonucleoside. Nicotinate D-ribonucleotide + H2O <=> Nicotinate D-ribonucleoside + Orthophosphate (R03346, EC 3.1.3.5). Catalysed by 2',3'-cyclic-nucleotide 2'-phosphodiesterase / 3'-nucleotidase / 5'-nucleotidase: SMB_G0361.
  Nicotinate D-ribonucleoside <=> Nicotinate. Nicotinate D-ribonucleoside + Orthophosphate <=> Nicotinate + alpha-D-Ribose 1-phosphate + H+ (R02295, EC 2.4.2.1). Catalysed by purine-nucleoside phosphorylase: punA (SMB_G2097).
  Deamino-NAD+ => Nicotinate D-ribonucleotide. Deamino-NAD+ + H2O <=> AMP + Nicotinate D-ribonucleotide (R03004, EC 3.6.1.22). Catalysed by NAD+ diphosphatase: SMB_G0146, SMB_G3433.
  NAD+ => Nicotinamide D-ribonucleotide. NAD+ + H2O <=> AMP + Nicotinamide D-ribonucleotide (R00103, EC 3.6.1.22). Catalysed by NAD+ diphosphatase: SMB_G0146, SMB_G3433.
  Nicotinamide D-ribonucleotide <=> NAD+. ATP + Nicotinamide D-ribonucleotide <=> Diphosphate + NAD+ (R00137, EC 2.7.7.18). Catalysed by nicotinate-nucleotide adenylyltransferase: nadD, SMB_G1806.
  NAD+ => NADP+. ATP + NAD+ <=> ADP + NADP+ (R00104, EC 2.7.1.23). Catalysed by NAD+ kinase: ppnK (SMB_G2108).
  NAD+ => Nicotinamide. NAD+ + Histone N6-acetyl-L-lysine + H2O <=> Nicotinamide + Histone-L-lysine + O-Acetyl-ADP-ribose + H+ (R10633, EC 2.3.1.286). Catalysed by NAD-dependent protein deacetylase/lipoamidase: cobB (SMB_G0290).
  NAD+ => Nicotinamide. NAD+ + Protein N6-acetyl-L-lysine + H2O <=> Nicotinamide + Protein lysine + O-Acetyl-ADP-ribose + H+ (R10634, EC 2.3.1.286). Catalysed by NAD-dependent protein deacetylase/lipoamidase: cobB.
  Nicotinamide D-ribonucleotide => Nicotinamide-beta-riboside. Nicotinamide D-ribonucleotide + H2O <=> Nicotinamide-beta-riboside + Orthophosphate (R02323, EC 3.1.3.5). Catalysed by 2',3'-cyclic-nucleotide 2'-phosphodiesterase / 3'-nucleotidase / 5'-nucleotidase: SMB_G0361.
  Nicotinamide-beta-riboside <=> Nicotinamide. Nicotinamide-beta-riboside + Orthophosphate <=> Nicotinamide + alpha-D-Ribose 1-phosphate (R02294, EC 2.4.2.1). Catalysed by purine-nucleoside phosphorylase: punA.

Name of this pathway: Nicotinate and nicotinamide metabolism - Clostridium acetobutylicum DSM 1731
KEGG pathway cae00760
Class: Metabolism > Metabolism of cofactors and vitamins

[Modules complete in this genome]
  NAD biosynthesis, aspartate => quinolinate => NAD (M00115)
